One subsystem of Lactobacillus delbrueckii subsp. lactis strain CNRZ333 (Tjmoutinho/Lactobacillus), a genome-scale metabolic model of Lactobacillus delbrueckii subsp. lactis: 12 reactions and 11 genes.
The model file names no subsystems; reactions are grouped by the subsystem or pathway that their identifiers have in BiGG, VMH, KEGG or MetaCyc, so a group may be only a fragment of its pathway.

1. ATP:D-ribose 5-phosphotransferase, EC 2.7.1.15
   ATP + D-Ribose <-> ADP + H+ + ribose-5-phosphate  (cytosol)
   Genes: 29397_._9_._peg_._1752

2. ATP:D-ribose-5-phosphate diphosphotransferase, EC 2.7.6.1
   ATP + ribose-5-phosphate <-> AMP + H+ + PRPP  (cytosol)
   Genes: 29397_._9_._peg_._156 or 29397_._9_._peg_._322

3. D-Ribose 1,5-phosphomutase, EC 5.4.2.2, 5.4.2.7
   Ribose 1-phosphate <-> ribose-5-phosphate  (cytosol)
   Genes: 29397_._9_._peg_._171

4. ATP:(R)-glycerate 2-phosphotransferase, EC 2.7.1.-, 2.7.1.165, 2.7.1.31
   ATP + Glycerate <-> ADP + H+ + 2-Phospho-D-glycerate  (cytosol)
   Genes: 29397_._9_._peg_._1467

5. Deoxyribokinase, EC 2.7.1.15
   ADP + H+ + deoxyribose-5-phosphate <-> ATP + Thyminose  (cytosol)
   Genes: 29397_._9_._peg_._1752

6. beta-D-Glucose-6-phosphate:NADP+ 1-oxoreductase, EC 1.1.1.49
   NADP + beta-D-Glucose 6-phosphate <-> NADPH + H+ + 6-phospho-D-glucono-1-5-lactone  (cytosol)
   Genes: 29397_._9_._peg_._1982

7. 6-Phospho-D-glucono-1,5-lactone lactonohydrolase, EC 3.1.1.31
   H2O + 6-phospho-D-glucono-1-5-lactone -> H+ + 6-Phospho-D-gluconate  (cytosol)
   Genes: 29397_._9_._peg_._1128

8. 6-Phospho-D-gluconate:NADP+ 2-oxidoreductase (decarboxylating), EC 1.1.1.351, 1.1.1.44
   NADP + 6-Phospho-D-gluconate -> NADPH + CO2 + D-Ribulose5-phosphate  (cytosol)
   Genes: 29397_._9_._peg_._1506

9. D-Ribulose-5-phosphate 3-epimerase, EC 5.1.3.1
   D-Ribulose5-phosphate <-> D-Xylulose5-phosphate  (cytosol)
   Genes: 29397_._9_._peg_._1753 or 29397_._9_._peg_._1013

10. D-Xylulose 5-phosphate D-glyceraldehyde-3-phosphate-lyase (adding phosphate; acetyl-phosphate-forming), EC 4.1.2.22, 4.1.2.9
   Phosphate + D-Xylulose5-phosphate -> H2O + Glyceraldehyde3-phosphate + Acetylphosphate  (cytosol)
   Genes: 29397_._9_._peg_._1757

11. Sedoheptulose-7-phosphate:D-glyceraldehyde-3-phosphate glycolaldehyde transferase, EC 2.2.1.1
   Glyceraldehyde3-phosphate + Sedoheptulose7-phosphate -> ribose-5-phosphate + D-Xylulose5-phosphate  (cytosol)

12. D-ribose-5-phosphate aldose-ketose-isomerase, EC 5.3.1.6
   D-Ribulose5-phosphate -> ribose-5-phosphate  (cytosol)

Genes: 29397_._9_._peg_._1752, 29397_._9_._peg_._1753, 29397_._9_._peg_._1013, 29397_._9_._peg_._1467, 29397_._9_._peg_._1128, 29397_._9_._peg_._156, 29397_._9_._peg_._322, 29397_._9_._peg_._1506, 29397_._9_._peg_._1757, 29397_._9_._peg_._1982, 29397_._9_._peg_._171

Subsystem: Pentose phosphate pathway